One subsystem of Path2Models BMID000000141307, a genome-scale metabolic model of Isoptericola variabilis (strain 225): 2 reactions and 6 genes.
The model assigns no subsystems; reactions are grouped by the KEGG pathway of their KEGG reaction, so a group may be only a fragment of its pathway. Arrows are two-way because the pipeline did not curate directions.

- H(+) + D-alanyl-D-alanine + ADP + phosphate <-> 2 D-alanine zwitterion + ATP in the intracellular. D-alanine:D-alanine ligase (ADP-forming) (EC 6.3.2.4), encoded by Isova_2100 or Isova_3013 or MetaCyc_GI39_2138_MONOMER or MetaCyc_GI39_3071_MONOMER.
- D-alanine zwitterion <-> L-alanine zwitterion in the intracellular. alanine racemase (EC 5.1.1.1), encoded by Isova_0706 or MetaCyc_GI39_718_MONOMER.

Subsystem: D-Alanine metabolism